One subsystem of iECD_1391 (hscotthinton/COBRA-Matlab_Metabolic_Modeling_Course), a genome-scale metabolic model of an organism or community that the file does not name: 10 reactions and 13 genes.

1. alanine racemase, EC 5.1.1.1
   L-Alanine <-> D-Alanine  (cytoplasm)
   Genes: ECD_01165 or ECD_03925

2. D-Amino acid dehydrogenase, EC 1.4.99.1
   H2O + Flavin adenine dinucleotide oxidized + D-Alanine -> Pyruvate + Ammonium + Flavin adenine dinucleotide reduced  (cytoplasm)
   Genes: ECD_01164

3. L-alanine transaminase, EC 2.6.1.2
   2-Oxoglutarate + L-Alanine <-> L-Glutamate + Pyruvate  (cytoplasm)
   Genes: ECD_02215 or ECD_02289

4. aspartate transaminase, EC 2.6.1.1
   L-Aspartate + 2-Oxoglutarate <-> L-Glutamate + Oxaloacetate  (cytoplasm)
   Genes: ECD_00932

5. L-asparaginase, EC 3.5.1.1, 3.5.1.38, 3.5.5.4
   H2O + L-Asparagine -> Ammonium + L-Aspartate  (periplasm)
   Genes: ECD_02787

6. Valine pyruvate aminotransferase
   3-Methyl-2-oxobutanoate + L-Alanine -> Pyruvate + L-Valine  (cytoplasm)
   Genes: ECBD_0162

7. L-asparaginase, EC 3.5.1.1, 3.5.1.38, 3.5.5.4
   L-Asparagine + H2O -> L-Aspartate + Ammonium  (cytoplasm)
   Genes: ECD_01736 or ECD_00795

8. asparagine synthase (glutamine-hydrolysing), EC 6.3.5.4
   L-Glutamine + H2O + ATP + L-Aspartate -> Diphosphate + AMP + H+ + L-Glutamate + L-Asparagine  (cytoplasm)
   Genes: ECD_00631

9. asparagine synthetase, EC 6.3.1.1, 6.3.5.4
   ATP + Ammonium + L-Aspartate -> Diphosphate + AMP + H+ + L-Asparagine  (cytoplasm)
   Genes: ECD_03628

10. L-aspartase, EC 4.3.1.1
   L-Aspartate -> Ammonium + Fumarate  (cytoplasm)
   Genes: ECD_04009

Genes: ECD_01165, ECD_03925, ECD_02215, ECD_02289, ECD_01736, ECD_00795, ECD_02787, ECD_00631, ECD_03628, ECD_04009, ECD_00932, ECD_01164, ECBD_0162

Subsystem: Alanine and Aspartate Metabolism